# Phenylalanine metabolism - Shewanella sp. Pdp11
KEGG pathway shep00360
Organism: Shewanella sp. Pdp11 (Prokaryotes > Bacteria > other Gammaproteobacteria > Shewanella)
Projected from a reference pathway through KEGG orthologs, so not all of it need apply to this organism.
Only part of this genome's gene assignments is listed here.
Class: Metabolism > Amino acid metabolism

## Reactions
L-Phenylalanine => L-Tyrosine. Tetrahydrobiopterin + L-Phenylalanine + Oxygen <=> Dihydrobiopterin + L-Tyrosine + H2O (R01795, EC 1.14.16.1). Catalysed by phenylalanine-4-hydroxylase: phhA (AYJ58_10175).
